Butanoate metabolism in [Mycoplasma] sp. CAG:472 (metagenomic species pangenome msp_0985)
Subsystem of Gut microbiome atlas model msp_0985, a genome-scale metabolic model of [Mycoplasma] sp. CAG:472 (metagenomic species pangenome msp_0985). It holds 5 reactions.
The model file names no subsystems; reactions are grouped by the subsystem or pathway that their identifiers have in BiGG, VMH, KEGG or MetaCyc, so a group may be only a fragment of its pathway.

- NADH + H+ + 4-Oxobutanoate → NAD + 4-Hydroxybutanoate in the cytosol. 4-Hydroxybutanoate:NAD+ oxidoreductase (EC 1.1.1.61), no gene assigned.
- Acetyl-CoA + 4-Hydroxybutanoate ⇌ Acetate + 4-Hydroxybutyryl-CoA in the cytosol. acetyl-CoA: 4-hydroxybutanoate CoA transferase (EC 2.8.3.-), no gene assigned.
- 4-Hydroxybutyryl-CoA ⇌ H2O + 3-Butenoyl-CoA in the cytosol. 4-hydroxybutyryl-CoA dehydratase (EC 4.2.1.120), no gene assigned.
- 3-Butenoyl-CoA ⇌ Crotonyl-CoA in the cytosol. Vinylacetyl-CoA delta3-delta2-isomerase (EC 5.3.3.3), no gene assigned.
- NADH + H+ + ACTN → NAD + (S,S)-2,3-Butanediol in the cytosol. (S,S)-Butane-2,3-diol:NAD+ oxidoreductase (EC 1.1.1.76), no gene assigned.